SRR9205807.asm1 (Gibbons-Lab/2021_microbiome_course_data): TCA cycle
Organism: an organism or community that the file does not name
3 reactions and 5 genes.
The model file names no subsystems; reactions are grouped by the subsystem or pathway that their identifiers have in BiGG, VMH, KEGG or MetaCyc, so a group may be only a fragment of its pathway.

1. 2-oxoglutarate synthase (rev), EC 1.2.7.3
   2-Oxoglutarate + CoA + Oxidized ferredoxin => H+ + CO2 + Reduced ferredoxin + Succinyl-CoA  (cytosol)
   Genes: k141_40_261 and k141_40_262

2. Pyruvate carboxylase, EC 6.4.1.1
   ATP + Bicarbonate + Pyruvate => ADP + H+ + Oxaloacetate + Phosphate  (cytosol)
   Genes: k141_40_39

3. Pyruvate dehydrogenase (dihydrolipoamide dehydrogenase) reversible, EC 1.8.1.4
   Dihydrolipoamide + NAD+ => H+ + Lipoamide + NADH  (cytosol)
   Genes: k141_29_1 or k141_58_171